One subsystem of AGORA2 Acinetobacter baumannii AB TG2028, a genome-scale metabolic model of Acinetobacter baumannii AB TG2028, version 2.01: 19 reactions and 19 genes.

1. L-aspartate oxidase, EC 1.4.3.16
   L-aspartate + H2O + O2 -> Hydrogen peroxide + Ammonium + Oxaloacetate  (cytosol)
   Genes: B775_RS0101995

2. L-aspartate oxidase, EC 1.4.3.16
   L-aspartate + Fumarate -> H+ + Iminoaspartate + Succinate  (cytosol)

3. quinolinate synthase, EC 4.1.99.-
   Dihydroxyacetone phosphate + Iminoaspartate -> 2 H2O + phosphate + quinolinate(2-)  (cytosol)
   Genes: 1221278.3.1034.peg

4. Nicotinate-Nucleotide Diphosphorylase (Carboxylating), EC 2.4.2.19
   2 H+ + 5-Phospho-alpha-D-ribose 1-diphosphate + quinolinate(2-) -> CO2 + Nicotinate D-ribonucleotide + Diphosphate  (cytosol)
   Genes: 1221278.3.2228.peg

5. Nicotinate-Nucleotide Adenylyltransferase, EC 2.7.7.1, 2.7.7.18
   ATP + H+ + Nicotinate D-ribonucleotide -> Deamino-NAD+ + Diphosphate  (cytosol)
   Genes: 1221278.3.352_6.peg

6. NAD synthase (nh3), EC 6.3.1.5, 6.3.5.1
   ATP + Deamino-NAD+ + Ammonium -> AMP + H+ + NAD+ + Diphosphate  (cytosol)
   Genes: 1221278.3.1064.peg

7. NAD Synthase (Glutamine-Hydrolysing), EC 6.3.5.1
   ATP + Deamino-NAD+ + L-glutamine + H2O -> AMP + L-glutamate + H+ + NAD+ + Diphosphate  (cytosol)
   Genes: B775_RS0105590

8. Nicotinate-nucleotide dimethylbenzimidazole phosphoribosyltransferase, EC 2.4.2.21
   5,6-Dimethylbenzimidazole + Nicotinate D-ribonucleotide -> N1-(5-Phospho-alpha-D-ribosyl)-5,6-dimethylbenzimidazole + H+ + Nicotinate  (cytosol)
   Genes: B775_RS0105990

9. NAPRTase, EC 2.4.2.11
   H+ + Nicotinate + 5-Phospho-alpha-D-ribose 1-diphosphate -> Nicotinate D-ribonucleotide + Diphosphate  (cytosol)
   Genes: B775_RS0107150

10. Nicotinate D-Ribonucleotide Phosphohydrolase, EC 3.1.3.-, 3.1.3.5
   H2O + Nicotinate D-ribonucleotide -> Nicotinate D-ribonucleoside + phosphate  (cytosol)
   Genes: B775_RS0111720

11. nucleotide phosphatase, EC 2.4.2.1
   H+ + Nicotinate + alpha-D-Ribose 1-phosphate <-> Nicotinate D-ribonucleoside + phosphate  (cytosol)
   Genes: B775_RS0106980

12. L-aspartate oxidase, EC 1.4.3.16
   L-aspartate + O2 -> Hydrogen peroxide + H+ + Iminoaspartate  (cytosol)
   Genes: 1221278.3.372.peg

13. NAD Kinase, EC 2.7.1.23
   ATP + NAD+ -> ADP + H+ + NADP+  (cytosol)
   Genes: B775_RS0116485

14. NAD kinase (dTTP), EC 2.7.1.23
   dTTP + NAD+ -> dTDP + H+ + NADP+  (cytosol)
   Genes: B775_RS0116485

15. Purine-Nucleoside Phosphorylase, EC 2.4.2.-, 2.4.2.1
   phosphate + N-Ribosylnicotinamide <-> H+ + Nicotinamide + alpha-D-Ribose 1-phosphate  (cytosol)
   Genes: B775_RS0106980

16. Nicotinamide Ribotide (NMN) Synthetase, EC 2.4.2.12
   H+ + Nicotinamide + 5-Phospho-alpha-D-ribose 1-diphosphate -> NMN + Diphosphate  (cytosol)
   Genes: B775_RS0113775

17. nicotinamide-nucleotide adenylyltransferase, EC 2.7.7.1, 2.7.7.18
   ATP + H+ + NMN -> NAD+ + Diphosphate  (cytosol)
   Genes: B775_RS0101900

18. nicotinamidase, EC 3.5.1.19
   H2O + Nicotinamide -> Nicotinate + Ammonium  (cytosol)
   Genes: B775_RS0106965

19. NAD(P) transhydrogenase (B-specific), EC 1.6.1.1
   NAD+ + NADPH <-> NADH + NADP+  (cytosol)
   Genes: B775_RS0116740 or (B775_RS0100355 or B775_RS0100350) or B775_RS0100360

Subsystem: NAD metabolism